Glycerolipid metabolism - Legionella pneumophila subsp. pneumophila ATCC 43290 (serogroup 12)
KEGG pathway lpe00561
Organism: Legionella pneumophila subsp. pneumophila ATCC 43290 (serogroup 12) (Prokaryotes > Bacteria > other Gammaproteobacteria > Legionella)
The steps and any description are KEGG's general ones. This genome's genes are matched to them by orthology.
Class: Metabolism > Lipid metabolism

Reactions
* 1-Acyl-sn-glycerol 3-phosphate => Phosphatidate. Phosphatidate + CoA <=> 1-Acyl-sn-glycerol 3-phosphate + Acyl-CoA (R02241, EC 2.3.1.51). Catalysed by 1-acyl-sn-glycerol-3-phosphate acyltransferase: lp12_0556.
* Glycerol => sn-Glycerol 3-phosphate. ATP + Glycerol <=> ADP + sn-Glycerol 3-phosphate (R00847, EC 2.7.1.30). Catalysed by glycerol kinase: lp12_1352.
* Acyl phosphate + sn-Glycerol 3-phosphate => 1-Acyl-sn-glycerol 3-phosphate. Acyl phosphate + sn-Glycerol 3-phosphate <=> 1-Acyl-sn-glycerol 3-phosphate + Orthophosphate (R12241, EC 2.3.1.275). Catalysed by acyl phosphate:glycerol-3-phosphate acyltransferase: lp12_2349.
* 1,2-Diacyl-sn-glycerol => 1,2-Diacyl-3-alpha-D-glucosyl-sn-glycerol. UDP-glucose + 1,2-Diacyl-sn-glycerol <=> UDP + 1,2-Diacyl-3-alpha-D-glucosyl-sn-glycerol (R10850, EC 2.4.1.337). Catalysed by 1,2-diacylglycerol 3-alpha-glucosyltransferase: lp12_1570.
* Glycerol <=> D-Glyceraldehyde. Glycerol + NADP+ <=> D-Glyceraldehyde + NADPH + H+ (R01041, EC 1.1.1.2). Catalysed by alcohol dehydrogenase (NADP+): lp12_0618.
* Acyl-[acyl-carrier protein] => Acyl phosphate. Acyl-[acyl-carrier protein] + Orthophosphate <=> Acyl phosphate + Acyl-carrier protein (R12240, EC 2.3.1.274). Catalysed by phosphate acyltransferase: lp12_1330.
